# Metabolic pathways - Nocardioides baekrokdamisoli (part 2 of 6)
KEGG pathway nbe01100
Organism: Nocardioides baekrokdamisoli (Prokaryotes > Bacteria > Actinomycetota > Nocardioides)
Derived from the reference map by orthology, which does not show that the pathway is active here.
Only part of this genome's gene assignments is listed here.

## Gluconeogenesis, oxaloacetate => fructose-6P (module M00003, complete in this genome)
(6) D-Glyceraldehyde 3-phosphate <=> Glycerone phosphate (R01015, EC 5.3.1.1). Catalysed by triosephosphate isomerase (TIM): tpiA (Back2_01530).
(7) Glycerone phosphate + D-Glyceraldehyde 3-phosphate <=> D-Fructose 1,6-bisphosphate. D-Fructose 1,6-bisphosphate <=> Glycerone phosphate + D-Glyceraldehyde 3-phosphate (R01068, EC 4.1.2.13). Catalysed by fructose-bisphosphate aldolase, class II: fbaA (Back2_15490).
(8) D-Fructose 1,6-bisphosphate <=> D-Fructose 6-phosphate. D-Fructose 1,6-bisphosphate + H2O <=> D-Fructose 6-phosphate + Orthophosphate (R00762, EC 3.1.3.11). Catalysed by fructose-1,6-bisphosphatase II: Back2_11220.

## Heme biosynthesis, bacteria, glutamyl-tRNA => coproporphyrin III => heme (module M00926, complete in this genome)
(1) L-Glutamyl-tRNA(Glu) <=> (S)-4-Amino-5-oxopentanoate. L-Glutamyl-tRNA(Glu) + NADPH + H+ <=> (S)-4-Amino-5-oxopentanoate + tRNA(Glu) + NADP+ (R04109, EC 1.2.1.70). Catalysed by glutamyl-tRNA reductase: hemA (Back2_21160).
(2) (S)-4-Amino-5-oxopentanoate <=> 5-Aminolevulinate. 5-Aminolevulinate <=> (S)-4-Amino-5-oxopentanoate (R02272, EC 5.4.3.8). Catalysed by glutamate-1-semialdehyde 2,1-aminomutase: hemL (Back2_21200).
(3) 5-Aminolevulinate <=> Porphobilinogen. 2 5-Aminolevulinate <=> Porphobilinogen + 2 H2O (R00036, EC 4.2.1.24). Catalysed by porphobilinogen synthase: Back2_21190.
(4) Porphobilinogen <=> Hydroxymethylbilane. 4 Porphobilinogen + H2O <=> Hydroxymethylbilane + 4 Ammonia (R00084, EC 2.5.1.61). Catalysed by hydroxymethylbilane synthase: hemC (Back2_21170).
(5) Hydroxymethylbilane <=> Uroporphyrinogen III. Hydroxymethylbilane <=> Uroporphyrinogen III + H2O (R03165, EC 4.2.1.75). Catalysed by uroporphyrinogen-III synthase: hemD (Back2_14480); uroporphyrinogen III methyltransferase / synthase: Back2_21180.
(6) Uroporphyrinogen III <=> Coproporphyrinogen III. Uroporphyrinogen III <=> Coproporphyrinogen III + 4 CO2 (R03197, EC 4.1.1.37). Catalysed by uroporphyrinogen decarboxylase: hemE (Back2_22280).
(7) Coproporphyrinogen III <=> Coproporphyrin III. Coproporphyrinogen III + 3 Oxygen <=> Coproporphyrin III + 3 Hydrogen peroxide (R04178, EC 1.3.3.15). Catalysed by protoporphyrinogen/coproporphyrinogen III oxidase: hemY (Back2_22290).
(8) Coproporphyrin III <=> Fe-coproporphyrin III. Fe-coproporphyrin III + 2 H+ <=> Coproporphyrin III + Fe2+ (R11329, EC 4.99.1.9). Catalysed by protoporphyrin/coproporphyrin ferrochelatase: hemH (Back2_02480).
(9) Fe-coproporphyrin III <=> Heme. Fe-coproporphyrin III + 2 Hydrogen peroxide <=> Heme + 2 CO2 + 4 H2O (R11522, EC 1.3.98.5). Catalysed by hydrogen peroxide-dependent heme synthase: Back2_22300.

## Siroheme biosynthesis, glutamyl-tRNA => siroheme (module M00846, complete in this genome)
(1) L-Glutamyl-tRNA(Glu) <=> (S)-4-Amino-5-oxopentanoate. Reaction R04109 (hemA), as in step 1 of module M00926.
(2) (S)-4-Amino-5-oxopentanoate <=> 5-Aminolevulinate. Reaction R02272 (hemL), as in step 2 of module M00926.
(3) 5-Aminolevulinate <=> Porphobilinogen. Reaction R00036 (Back2_21190), as in step 3 of module M00926.
(4) Porphobilinogen <=> Hydroxymethylbilane. Reaction R00084 (hemC), as in step 4 of module M00926.
(5) Hydroxymethylbilane <=> Uroporphyrinogen III. Reaction R03165 (hemD, Back2_21180), as in step 5 of module M00926.
(6) Uroporphyrinogen III <=> Precorrin 2. 2 S-Adenosyl-L-methionine + Uroporphyrinogen III <=> 2 S-Adenosyl-L-homocysteine + Precorrin 2 (R03194, EC 2.1.1.107). Catalysed by uroporphyrin-III C-methyltransferase / precorrin-2 dehydrogenase / sirohydrochlorin ferrochelatase: Back2_02040; uroporphyrinogen III methyltransferase / synthase: Back2_21180.
(7) Precorrin 2 <=> Sirohydrochlorin. Precorrin 2 + NAD+ <=> Sirohydrochlorin + NADH + H+ (R03947, EC 1.3.1.76). Catalysed by uroporphyrin-III C-methyltransferase / precorrin-2 dehydrogenase / sirohydrochlorin ferrochelatase: Back2_02040.
(8) Sirohydrochlorin <=> Siroheme. Siroheme + 2 H+ <=> Fe2+ + Sirohydrochlorin (R02864, EC 4.99.1.4). Catalysed by uroporphyrin-III C-methyltransferase / precorrin-2 dehydrogenase / sirohydrochlorin ferrochelatase: Back2_02040.

## UDP-MurNAc biosynthesis, Fru-6P => UDP-MurNAc (module M00995, complete in this genome)
(1) D-Fructose 6-phosphate <=> D-Glucosamine 6-phosphate. L-Glutamine + D-Fructose 6-phosphate <=> L-Glutamate + D-Glucosamine 6-phosphate (R00768, EC 2.6.1.16). Catalysed by glutamine---fructose-6-phosphate transaminase (isomerizing): glmS (Back2_11250).
(2) D-Glucosamine 6-phosphate <=> alpha-D-Glucosamine 1-phosphate. alpha-D-Glucosamine 1-phosphate <=> D-Glucosamine 6-phosphate (R02060, EC 5.4.2.10). Catalysed by phosphoglucosamine mutase: glmM (Back2_11280).
(3) alpha-D-Glucosamine 1-phosphate <=> N-Acetyl-alpha-D-glucosamine 1-phosphate. Acetyl-CoA + alpha-D-Glucosamine 1-phosphate <=> CoA + N-Acetyl-alpha-D-glucosamine 1-phosphate (R05332, EC 2.3.1.157). Catalysed by bifunctional UDP-N-acetylglucosamine pyrophosphorylase / glucosamine-1-phosphate N-acetyltransferase: glmU (Back2_22520).
(4) N-Acetyl-alpha-D-glucosamine 1-phosphate <=> UDP-N-acetyl-alpha-D-glucosamine. UTP + N-Acetyl-alpha-D-glucosamine 1-phosphate <=> Diphosphate + UDP-N-acetyl-alpha-D-glucosamine (R00416, EC 2.7.7.23). Catalysed by bifunctional UDP-N-acetylglucosamine pyrophosphorylase / glucosamine-1-phosphate N-acetyltransferase: glmU.
(5) UDP-N-acetyl-alpha-D-glucosamine <=> UDP-N-acetyl-3-(1-carboxyvinyl)-D-glucosamine. Phosphoenolpyruvate + UDP-N-acetyl-alpha-D-glucosamine <=> UDP-N-acetyl-3-(1-carboxyvinyl)-D-glucosamine + Orthophosphate (R00660, EC 2.5.1.7). Catalysed by UDP-N-acetylglucosamine 1-carboxyvinyltransferase: Back2_03000.
(6) UDP-N-acetyl-3-(1-carboxyvinyl)-D-glucosamine <=> UDP-N-acetylmuramate. UDP-N-acetylmuramate + NAD+ <=> UDP-N-acetyl-3-(1-carboxyvinyl)-D-glucosamine + NADH + H+ (R03191, EC 1.3.1.98). Catalysed by UDP-N-acetylmuramate dehydrogenase: murB (Back2_12730). Alternatively: UDP-N-acetylmuramate + NADP+ <=> UDP-N-acetyl-3-(1-carboxyvinyl)-D-glucosamine + NADPH + H+ (R03192, EC 1.3.1.98). Catalysed by UDP-N-acetylmuramate dehydrogenase: murB.

## Threonine biosynthesis, aspartate => homoserine => threonine (module M00018, complete in this genome)
(1) L-Aspartate <=> 4-Phospho-L-aspartate. Reaction R00480 (Back2_19540), as in step 1 of module M00016.
(2) 4-Phospho-L-aspartate <=> L-Aspartate 4-semialdehyde. Reaction R02291 (asd), as in step 2 of module M00016.
(3) L-Aspartate 4-semialdehyde <=> L-Homoserine. L-Homoserine + NAD+ <=> L-Aspartate 4-semialdehyde + NADH + H+ (R01773, EC 1.1.1.3). Catalysed by homoserine dehydrogenase: Back2_06470. Alternatively: L-Homoserine + NADP+ <=> L-Aspartate 4-semialdehyde + NADPH + H+ (R01775, EC 1.1.1.3). Catalysed by homoserine dehydrogenase: Back2_06470.
(4) L-Homoserine <=> O-Phospho-L-homoserine. ATP + L-Homoserine <=> ADP + O-Phospho-L-homoserine (R01771, EC 2.7.1.39). Catalysed by homoserine kinase: thrB (Back2_06450).
(5) O-Phospho-L-homoserine <=> L-Threonine. O-Phospho-L-homoserine + H2O <=> L-Threonine + Orthophosphate (R01466, EC 4.2.3.1). Catalysed by threonine synthase: Back2_06460, thrC (Back2_13030).

## Ornithine biosynthesis, glutamate => ornithine (module M00028, complete in this genome)
(1) L-Glutamate <=> N-Acetyl-L-glutamate. Acetyl-CoA + L-Glutamate <=> CoA + N-Acetyl-L-glutamate (R00259, EC 2.3.1.1). Catalysed by glutamate N-acetyltransferase / amino-acid N-acetyltransferase: argJ (Back2_26540).
(2) N-Acetyl-L-glutamate <=> N-Acetyl-L-glutamate 5-phosphate. ATP + N-Acetyl-L-glutamate <=> ADP + N-Acetyl-L-glutamate 5-phosphate (R02649, EC 2.7.2.8). Catalysed by acetylglutamate kinase: argB (Back2_26550).
(3) N-Acetyl-L-glutamate 5-phosphate <=> N-Acetyl-L-glutamate 5-semialdehyde. N-Acetyl-L-glutamate 5-semialdehyde + Orthophosphate + NADP+ <=> N-Acetyl-L-glutamate 5-phosphate + NADPH + H+ (R03443, EC 1.2.1.38). Catalysed by N-acetyl-gamma-glutamyl-phosphate reductase: argC (Back2_26530).
(4) N-Acetyl-L-glutamate 5-semialdehyde <=> N-Acetylornithine. N-Acetylornithine + 2-Oxoglutarate <=> N-Acetyl-L-glutamate 5-semialdehyde + L-Glutamate (R02283, EC 2.6.1.11). Catalysed by acetylornithine/N-succinyldiaminopimelate aminotransferase: argD.
(5) N-Acetylornithine <=> L-Ornithine. N-Acetylornithine + L-Glutamate <=> L-Ornithine + N-Acetyl-L-glutamate (R02282, EC 2.3.1.35). Catalysed by glutamate N-acetyltransferase / amino-acid N-acetyltransferase: argJ.

## Guanine ribonucleotide biosynthesis, IMP => GDP,GTP (module M00050, complete in this genome)
(1) IMP <=> Xanthosine 5'-phosphate. IMP + NAD+ + H2O <=> Xanthosine 5'-phosphate + NADH + H+ (R01130, EC 1.1.1.205). Catalysed by IMP dehydrogenase: Back2_09560, guaB (Back2_23390).
(2) Xanthosine 5'-phosphate <=> GMP. ATP + Xanthosine 5'-phosphate + Ammonia <=> AMP + Diphosphate + GMP (R01230, EC 6.3.5.2). Catalysed by GMP synthase (glutamine-hydrolysing): guaA (Back2_09510). Alternatively: ATP + Xanthosine 5'-phosphate + L-Glutamine + H2O <=> AMP + Diphosphate + GMP + L-Glutamate (R01231, EC 6.3.5.2). Catalysed by GMP synthase (glutamine-hydrolysing): guaA.
(3) GMP <=> GDP. ATP + GMP <=> ADP + GDP (R00332, EC 2.7.4.8). Catalysed by guanylate kinase: gmk (Back2_05700).
(4) GDP <=> GTP. ATP + GDP <=> ADP + GTP (R00330, EC 2.7.4.6). Catalysed by nucleoside-diphosphate kinase: ndk (Back2_23620).

## Pyrimidine ribonucleotide biosynthesis, UMP => UDP/UTP,CDP/CTP (module M00052, complete in this genome)
(1) UMP <=> UDP. ATP + UMP <=> ADP + UDP (R00158, EC 2.7.4.22). Catalysed by uridylate kinase: pyrH (Back2_25160).
(2) UDP <=> UTP. ATP + UDP <=> ADP + UTP (R00156, EC 2.7.4.6). Catalysed by nucleoside-diphosphate kinase: ndk.
(3) UTP <=> CTP. ATP + UTP + Ammonia <=> ADP + Orthophosphate + CTP (R00571, EC 6.3.4.2). Catalysed by CTP synthase: pyrG (Back2_03420). Alternatively: ATP + UTP + L-Glutamine + H2O <=> ADP + Orthophosphate + CTP + L-Glutamate (R00573, EC 6.3.4.2). Catalysed by CTP synthase: pyrG.
(4) CTP <=> CDP. ATP + CDP <=> ADP + CTP (R00570, EC 2.7.4.6). Catalysed by nucleoside-diphosphate kinase: ndk.

## NAD biosynthesis, aspartate => quinolinate => NAD (module M00115, complete in this genome)
(1) L-Aspartate <=> Iminoaspartate. L-Aspartate + Oxygen <=> Iminoaspartate + Hydrogen peroxide (R00481, EC 1.4.3.16). Catalysed by L-aspartate oxidase: nadB (Back2_20830).
(2) Iminoaspartate <=> Quinolinate. Quinolinate + 2 H2O + Orthophosphate <=> Iminoaspartate + Glycerone phosphate (R04292, EC 2.5.1.72). Catalysed by quinolinate synthase: nadA (Back2_25560).
(3) Quinolinate <=> Nicotinate D-ribonucleotide. Nicotinate D-ribonucleotide + Diphosphate + CO2 <=> Quinolinate + 5-Phospho-alpha-D-ribose 1-diphosphate (R03348, EC 2.4.2.19). Catalysed by nicotinate-nucleotide pyrophosphorylase (carboxylating): Back2_20840.
(4) Nicotinate D-ribonucleotide <=> Deamino-NAD+. ATP + Nicotinate D-ribonucleotide <=> Diphosphate + Deamino-NAD+ (R03005, EC 2.7.7.18). Catalysed by nicotinate-nucleotide adenylyltransferase: nadD (Back2_04160).
(5) Deamino-NAD+ <=> NAD+. ATP + Deamino-NAD+ + L-Glutamine + H2O <=> AMP + Diphosphate + NAD+ + L-Glutamate (R00257, EC 6.3.5.1). Catalysed by NAD+ synthase (glutamine-hydrolysing): nadE (Back2_28270).

## Coenzyme A biosynthesis, pantothenate => CoA (module M00120, complete in this genome)
(1) Pantothenate <=> D-4'-Phosphopantothenate. ATP + Pantothenate <=> ADP + D-4'-Phosphopantothenate (R03018, EC 2.7.1.33). Catalysed by type I pantothenate kinase: coaA (Back2_11270); type III pantothenate kinase: coaX (Back2_20850).
(2) D-4'-Phosphopantothenate <=> (R)-4'-Phosphopantothenoyl-L-cysteine. CTP + D-4'-Phosphopantothenate + L-Cysteine <=> CMP + Diphosphate + (R)-4'-Phosphopantothenoyl-L-cysteine (R04231, EC 6.3.2.5). Catalysed by phosphopantothenoylcysteine decarboxylase / phosphopantothenate---cysteine ligase: Back2_05680.
(3) (R)-4'-Phosphopantothenoyl-L-cysteine <=> Pantetheine 4'-phosphate. (R)-4'-Phosphopantothenoyl-L-cysteine <=> Pantetheine 4'-phosphate + CO2 (R03269, EC 4.1.1.36). Catalysed by phosphopantothenoylcysteine decarboxylase / phosphopantothenate---cysteine ligase: Back2_05680.
(4) Pantetheine 4'-phosphate <=> Dephospho-CoA. ATP + Pantetheine 4'-phosphate <=> Diphosphate + Dephospho-CoA (R03035, EC 2.7.7.3). Catalysed by pantetheine-phosphate adenylyltransferase: coaD (Back2_24770).
(5) Dephospho-CoA <=> CoA. ATP + Dephospho-CoA <=> ADP + CoA (R00130, EC 2.7.1.24). Catalysed by dephospho-CoA kinase: coaE (Back2_05250).

## Biotin biosynthesis, pimeloyl-ACP/CoA => biotin (module M00123, complete in this genome)
(1) Pimeloyl-[acyl-carrier protein] <=> 8-Amino-7-oxononanoate. Pimeloyl-[acyl-carrier protein] + L-Alanine <=> 8-Amino-7-oxononanoate + Acyl-carrier protein + CO2 (R10124, EC 2.3.1.47). Catalysed by 8-amino-7-oxononanoate synthase: Back2_24400.
(2) New starting compound: Pimeloyl-CoA <=> 8-Amino-7-oxononanoate. Pimeloyl-CoA + L-Alanine <=> 8-Amino-7-oxononanoate + CoA + CO2 (R03210, EC 2.3.1.47). Catalysed by 8-amino-7-oxononanoate synthase: Back2_24400.
(3) 8-Amino-7-oxononanoate <=> 7,8-Diaminononanoate. S-Adenosyl-L-methionine + 8-Amino-7-oxononanoate <=> S-Adenosyl-4-methylthio-2-oxobutanoate + 7,8-Diaminononanoate (R03231, EC 2.6.1.62). Catalysed by adenosylmethionine---8-amino-7-oxononanoate aminotransferase: bioA (Back2_24410).
(4) 7,8-Diaminononanoate <=> Dethiobiotin. ATP + 7,8-Diaminononanoate + CO2 <=> ADP + Orthophosphate + Dethiobiotin (R03182, EC 6.3.3.3). Catalysed by dethiobiotin synthetase: bioD (Back2_24390).
(5) Dethiobiotin <=> Biotin. Dethiobiotin + Sulfur donor + 2 S-Adenosyl-L-methionine + 2 e- + 2 H+ <=> Biotin + 2 L-Methionine + 2 5'-Deoxyadenosine (R01078, EC 2.8.1.6). Catalysed by biotin synthase: bioB (Back2_24420).

## Galactofuranan biosynthesis, decaprenyl phosphate + UDP-GlcNAc (+ dTDP-Rha/UDP-Galf) => GL-5 (module M00888, complete in this genome)
(1) Decaprenol phosphate + UDP-N-acetyl-D-glucosamine <=> GlcNAc-pyrophosphoryldecaprenol. UDP-N-acetyl-D-glucosamine + Decaprenol phosphate <=> UMP + GlcNAc-pyrophosphoryldecaprenol (R12075, EC 2.7.8.35). Catalysed by UDP-GlcNAc:undecaprenyl-phosphate/decaprenyl-phosphate GlcNAc-1-phosphate transferase: Back2_06390.
(2) GlcNAc-pyrophosphoryldecaprenol + dTDP-L-rhamnose <=> Rhamnosyl-N-acetyl-glucosaminyl-decaprenyl diphosphate. dTDP-L-rhamnose + GlcNAc-pyrophosphoryldecaprenol <=> dTDP + Rhamnosyl-N-acetyl-glucosaminyl-decaprenyl diphosphate (R12077, EC 2.4.1.289). Catalysed by N-acetylglucosaminyl-diphospho-decaprenol L-rhamnosyltransferase: Back2_14000.
(3) Rhamnosyl-N-acetyl-glucosaminyl-decaprenyl diphosphate + UDP-alpha-D-galactofuranose <=> Glycolipid 3. UDP-alpha-D-galactofuranose + Rhamnosyl-N-acetyl-glucosaminyl-decaprenyl diphosphate <=> UDP + Glycolipid 3 (R12078, EC 2.4.1.287). Catalysed by rhamnopyranosyl-N-acetylglucosaminyl-diphospho-decaprenol beta-1,3/1,4-galactofuranosyltransferase: Back2_08170.
(4) Glycolipid 3 <=> Glycolipid 4. UDP-alpha-D-galactofuranose + Glycolipid 3 <=> UDP + Glycolipid 4 (R12079, EC 2.4.1.287). Catalysed by rhamnopyranosyl-N-acetylglucosaminyl-diphospho-decaprenol beta-1,3/1,4-galactofuranosyltransferase: Back2_08170.
(5) Glycolipid 4 <=> Glycolipid 5. UDP-alpha-D-galactofuranose + Glycolipid 4 <=> UDP + Glycolipid 5 (R12080, EC 2.4.1.288). Catalysed by galactofuranosylgalactofuranosylrhamnosyl-N-acetylglucosaminyl-diphospho-decaprenol beta-1,5/1,6-galactofuranosyltransferase: Back2_08120.

## Adenine ribonucleotide biosynthesis, IMP => ADP,ATP (module M00049, complete in this genome)
(1) IMP <=> N6-(1,2-Dicarboxyethyl)-AMP. GTP + IMP + L-Aspartate <=> GDP + Orthophosphate + N6-(1,2-Dicarboxyethyl)-AMP (R01135, EC 6.3.4.4). Catalysed by adenylosuccinate synthase: purA (Back2_15440).
(2) N6-(1,2-Dicarboxyethyl)-AMP <=> AMP. N6-(1,2-Dicarboxyethyl)-AMP <=> Fumarate + AMP (R01083, EC 4.3.2.2). Catalysed by adenylosuccinate lyase: purB.
(3) AMP <=> ADP. ATP + AMP <=> 2 ADP (R00127, EC 2.7.4.3). Catalysed by adenylate kinase: adk (Back2_22060).
(4) ADP <=> ATP. ATP + NDP <=> ADP + Nucleoside triphosphate (R00331, EC 2.7.4.6). Catalysed by nucleoside-diphosphate kinase: ndk.

## Glycine cleavage system (module M00621, complete in this genome)
(1) Glycine + Lipoylprotein <=> [Protein]-S8-aminomethyldihydrolipoyllysine + CO2 (R03425, EC 1.4.4.2). Catalysed by glycine cleavage system P protein (glycine dehydrogenase): gcvP (Back2_03140).
(2) [Protein]-S8-aminomethyldihydrolipoyllysine + Tetrahydrofolate <=> Dihydrolipoylprotein + 5,10-Methylenetetrahydrofolate + Ammonia (R04125, EC 2.1.2.10). Catalysed by glycine cleavage system T protein (aminomethyltransferase): gcvT (Back2_01110).
(3) Dihydrolipoylprotein <=> Lipoylprotein. Dihydrolipoylprotein + NAD+ <=> Lipoylprotein + NADH + H+ (R03815, EC 1.8.1.4). Catalysed by dihydrolipoyl dehydrogenase: lpdA.
(4) From the substrate of step 2: Glycine + Tetrahydrofolate <=> Ammonia + 5,10-Methylenetetrahydrofolate. Glycine + Tetrahydrofolate + NAD+ <=> 5,10-Methylenetetrahydrofolate + Ammonia + CO2 + NADH + H+ (R01221, EC 1.4.1.27). Catalysed by glycine cleavage system P protein (glycine dehydrogenase): gcvP; dihydrolipoyl dehydrogenase: lpdA; glycine cleavage system T protein (aminomethyltransferase): gcvT; glycine cleavage system H protein: gcvH (Back2_03180).

## Leucine biosynthesis, 2-oxoisovalerate => 2-oxoisocaproate (module M00432, complete in this genome)
(1) 3-Methyl-2-oxobutanoic acid + Acetyl-CoA <=> alpha-Isopropylmalate. alpha-Isopropylmalate + CoA <=> Acetyl-CoA + 3-Methyl-2-oxobutanoic acid + H2O (R01213, EC 2.3.3.13). Catalysed by 2-isopropylmalate synthase: leuA (Back2_03630), cimA (Back2_24270).
(2) alpha-Isopropylmalate => (2R,3S)-3-Isopropylmalate. alpha-Isopropylmalate <=> 2-Isopropylmaleate + H2O (R03968, EC 4.2.1.33). Catalysed by 3-isopropylmalate/(R)-2-methylmalate dehydratase large subunit: leuC (Back2_24600); 3-isopropylmalate/(R)-2-methylmalate dehydratase small subunit: leuD (Back2_24610). Then: (2R,3S)-3-Isopropylmalate <=> 2-Isopropylmaleate + H2O (R04001, EC 4.2.1.33). Catalysed by 3-isopropylmalate/(R)-2-methylmalate dehydratase large subunit: leuC; 3-isopropylmalate/(R)-2-methylmalate dehydratase small subunit: leuD.
(3) (2R,3S)-3-Isopropylmalate <=> 4-Methyl-2-oxopentanoate. (2R,3S)-3-Isopropylmalate + NAD+ <=> (2S)-2-Isopropyl-3-oxosuccinate + NADH + H+ (R04426, EC 1.1.1.85). Catalysed by 3-isopropylmalate dehydrogenase: leuB (Back2_24240). Then: 4-Methyl-2-oxopentanoate + CO2 <=> (2S)-2-Isopropyl-3-oxosuccinate (R01652). Non-enzymatic.

## dTDP-L-Rha biosynthesis, Glc-1P => dTDP-L-Rha (module M00793, complete in this genome)
(1) D-Glucose 1-phosphate <=> dTDP-glucose. dTTP + D-Glucose 1-phosphate <=> Diphosphate + dTDP-glucose (R02328, EC 2.7.7.24). Catalysed by glucose-1-phosphate thymidylyltransferase: Back2_13500.
(2) dTDP-glucose <=> dTDP-4-oxo-6-deoxy-D-glucose. dTDP-glucose <=> dTDP-4-oxo-6-deoxy-D-glucose + H2O (R06513, EC 4.2.1.46). Catalysed by dTDP-glucose 4,6-dehydratase: Back2_13510.
(3) dTDP-4-oxo-6-deoxy-D-glucose <=> dTDP-4-dehydro-beta-L-rhamnose (R06514, EC 5.1.3.13). Catalysed by dTDP-4-dehydrorhamnose 3,5-epimerase/reductase: Back2_13530.
(4) dTDP-4-dehydro-beta-L-rhamnose <=> dTDP-L-rhamnose. dTDP-L-rhamnose + NADP+ <=> dTDP-4-dehydro-beta-L-rhamnose + NADPH + H+ (R02777, EC 1.1.1.133). Catalysed by dTDP-4-dehydrorhamnose 3,5-epimerase/reductase: Back2_13530.

## Lipoic acid biosynthesis, plants and bacteria, octanoyl-ACP => dihydrolipoyl-E2/H (module M00881, complete in this genome)
(1) Octanoyl-[acp] <=> [Lipoyl-carrier protein E2]-N6-octanoyl-L-lysine. Octanoyl-[acp] + Lipoyl-carrier protein E2 <=> [Lipoyl-carrier protein E2]-N6-octanoyl-L-lysine + Acyl-carrier protein (R12427, EC 2.3.1.181). Catalysed by lipoyl(octanoyl) transferase: lipB (Back2_01080).
(2) [Lipoyl-carrier protein E2]-N6-octanoyl-L-lysine <=> Enzyme N6-(dihydrolipoyl)lysine. [Lipoyl-carrier protein E2]-N6-octanoyl-L-lysine + [Fe-S] cluster scaffold protein carrying a [4Fe-4S]2+ cluster + 2 S-Adenosyl-L-methionine + 2 Reduced [2Fe-2S] ferredoxin + 8 H+ <=> Enzyme N6-(dihydrolipoyl)lysine + [Fe-S] cluster scaffold protein + 2 Hydrogen sulfide + 4 Fe2+ + 2 L-Methionine + 2 5'-Deoxyadenosine + 2 Oxidized [2Fe-2S] ferredoxin (R12423, EC 2.8.1.8). Catalysed by lipoyl synthase: lipA (Back2_01070).
(3) From the substrate of step 1: Octanoyl-[acp] <=> [Glycine cleavage system H]-N6-octanoyl-L-lysine. Octanoyl-[acp] + Glycine cleavage system H <=> [Glycine cleavage system H]-N6-octanoyl-L-lysine + Acyl-carrier protein (R12428, EC 2.3.1.181). Catalysed by lipoyl(octanoyl) transferase: lipB.
(4) [Glycine cleavage system H]-N6-octanoyl-L-lysine <=> Dihydrolipoylprotein. [Glycine cleavage system H]-N6-octanoyl-L-lysine + [Fe-S] cluster scaffold protein carrying a [4Fe-4S]2+ cluster + 2 S-Adenosyl-L-methionine + 2 Reduced [2Fe-2S] ferredoxin + 8 H+ <=> Dihydrolipoylprotein + [Fe-S] cluster scaffold protein + 2 Hydrogen sulfide + 4 Fe2+ + 2 L-Methionine + 2 5'-Deoxyadenosine + 2 Oxidized [2Fe-2S] ferredoxin (R12424, EC 2.8.1.8). Catalysed by lipoyl synthase: lipA.

## Serine biosynthesis, glycerate-3P => serine (module M00020, complete in this genome)
(1) 3-Phospho-D-glycerate <=> 3-Phosphonooxypyruvate. 3-Phospho-D-glycerate + NAD+ <=> 3-Phosphonooxypyruvate + NADH + H+ (R01513, EC 1.1.1.95). Catalysed by D-3-phosphoglycerate dehydrogenase / 2-oxoglutarate reductase: serA (Back2_12890).
(2) 3-Phosphonooxypyruvate <=> O-Phospho-L-serine. O-Phospho-L-serine + 2-Oxoglutarate <=> 3-Phosphonooxypyruvate + L-Glutamate (R04173, EC 2.6.1.52). Catalysed by phosphoserine aminotransferase: serC (Back2_12300).
(3) O-Phospho-L-serine <=> L-Serine. O-Phospho-L-serine + H2O <=> L-Serine + Orthophosphate (R00582, EC 3.1.3.3). Catalysed by phosphoserine phosphatase: Back2_01970.

## Proline biosynthesis, glutamate => proline (module M00015, complete in this genome)
(1) L-Glutamate <=> L-Glutamyl 5-phosphate. ATP + L-Glutamate <=> ADP + L-Glutamyl 5-phosphate (R00239, EC 2.7.2.11). Catalysed by glutamate 5-kinase: proB (Back2_23810).
(2) L-Glutamyl 5-phosphate <=> L-Glutamate 5-semialdehyde. L-Glutamate 5-semialdehyde + Orthophosphate + NADP+ <=> L-Glutamyl 5-phosphate + NADPH + H+ (R03313, EC 1.2.1.41). Catalysed by glutamate-5-semialdehyde dehydrogenase: proA (Back2_04180).
(3) L-Glutamate 5-semialdehyde <=> (S)-1-Pyrroline-5-carboxylate. L-Glutamate 5-semialdehyde <=> (S)-1-Pyrroline-5-carboxylate + H2O (R03314). Non-enzymatic.
(4) (S)-1-Pyrroline-5-carboxylate <=> L-Proline. L-Proline + NADP+ <=> (S)-1-Pyrroline-5-carboxylate + NADPH + H+ (R01251, EC 1.5.1.2). Catalysed by pyrroline-5-carboxylate reductase: proC (Back2_21050).

## Betaine biosynthesis, choline => betaine (module M00555, complete in this genome)
(1) Choline <=> Betaine aldehyde. Choline + Acceptor <=> Betaine aldehyde + Reduced acceptor (R01025, EC 1.1.99.1). Catalysed by choline dehydrogenase: betA_1 (Back2_00770).
(2) Betaine aldehyde <=> Betaine. Betaine aldehyde + NAD+ + H2O <=> Betaine + NADH + 2 H+ (R02565, EC 1.2.1.8). Catalysed by betaine-aldehyde dehydrogenase: betB (Back2_00780), Back2_15010. Alternatively: Betaine aldehyde + NADP+ + H2O <=> Betaine + NADPH + 2 H+ (R02566, EC 1.2.1.8). Catalysed by betaine-aldehyde dehydrogenase: betB, Back2_15010.

## Arginine biosynthesis, ornithine => arginine (module M00844, complete in this genome)
(1) Carbamoyl phosphate + L-Ornithine <=> L-Citrulline. Carbamoyl phosphate + L-Ornithine <=> Orthophosphate + L-Citrulline (R01398, EC 2.1.3.3). Catalysed by ornithine carbamoyltransferase: argF (Back2_26570).
(2) L-Citrulline + L-Aspartate <=> N-(L-Arginino)succinate. ATP + L-Citrulline + L-Aspartate <=> AMP + Diphosphate + N-(L-Arginino)succinate (R01954, EC 6.3.4.5). Catalysed by argininosuccinate synthase: argG (Back2_26590).
(3) N-(L-Arginino)succinate <=> L-Arginine + Fumarate. N-(L-Arginino)succinate <=> Fumarate + L-Arginine (R01086, EC 4.3.2.1). Catalysed by argininosuccinate lyase: argH (Back2_26600).

## GDP-Man biosynthesis, Fru-6P => GDP-Man (module M01000, complete in this genome)
(1) D-Fructose 6-phosphate <=> D-Mannose 6-phosphate. D-Mannose 6-phosphate <=> D-Fructose 6-phosphate (R00772, EC 5.3.1.8). Catalysed by mannose-6-phosphate isomerase: Back2_13540.
(2) D-Mannose 6-phosphate <=> D-Mannose 1-phosphate (R01818, EC 5.4.2.8). Catalysed by phosphomannomutase: manB (Back2_08000).
(3) D-Mannose 1-phosphate <=> GDP-mannose. GTP + D-Mannose 1-phosphate <=> Diphosphate + GDP-mannose (R00885, EC 2.7.7.13). Catalysed by mannose-1-phosphate guanylyltransferase: Back2_08070.

## Proline degradation, proline => glutamate (module M00970, complete in this genome)
(1) L-Proline <=> (S)-1-Pyrroline-5-carboxylate. L-Proline + Quinone <=> (S)-1-Pyrroline-5-carboxylate + Hydroquinone (R01253, EC 1.5.5.2). Catalysed by RHH-type transcriptional regulator, proline utilization regulon repressor / proline dehydrogenase / delta 1-pyrroline-5-carboxylate dehydrogenase: Back2_29390.
(2) (S)-1-Pyrroline-5-carboxylate <=> L-Glutamate 5-semialdehyde. L-Glutamate 5-semialdehyde <=> (S)-1-Pyrroline-5-carboxylate + H2O (R03314). Non-enzymatic.
(3) L-Glutamate 5-semialdehyde <=> L-Glutamate. L-Glutamate 5-semialdehyde + NADP+ + H2O <=> L-Glutamate + NADPH + H+ (R13148, EC 1.2.1.88). Catalysed by RHH-type transcriptional regulator, proline utilization regulon repressor / proline dehydrogenase / delta 1-pyrroline-5-carboxylate dehydrogenase: Back2_29390.

## UDP-Galf biosynthesis, UDP-Glc => UDP-Galf (module M01004, complete in this genome)
(1) UDP-glucose <=> UDP-alpha-D-galactose (R00291, EC 5.1.3.2). Catalysed by UDP-glucose 4-epimerase: Back2_13470, Back2_21080.
(2) UDP-alpha-D-galactose <=> UDP-alpha-D-galactofuranose (R00505, EC 5.4.99.9). Catalysed by UDP-galactopyranose mutase: glf (Back2_08130).

## Tetrahydrofolate biosynthesis, GTP => THF (module M00126, partly present)
(1) GTP <=> Formamidopyrimidine nucleoside triphosphate. GTP + H2O <=> Formamidopyrimidine nucleoside triphosphate (R00428, EC 3.5.4.16). Catalysed by GTP cyclohydrolase IA: folE (Back2_20710).
(2) Formamidopyrimidine nucleoside triphosphate <=> 2,5-Diaminopyrimidine nucleoside triphosphate. Formamidopyrimidine nucleoside triphosphate + H2O <=> 2,5-Diaminopyrimidine nucleoside triphosphate + Formate (R05046, EC 3.5.4.16). Catalysed by GTP cyclohydrolase IA: folE.
(3) 2,5-Diaminopyrimidine nucleoside triphosphate <=> 2,5-Diamino-6-(5'-triphosphoryl-3',4'-trihydroxy-2'-oxopentyl)-amino-4-oxopyrimidine (R05048, EC 3.5.4.16). Catalysed by GTP cyclohydrolase IA: folE.
(4) 2,5-Diamino-6-(5'-triphosphoryl-3',4'-trihydroxy-2'-oxopentyl)-amino-4-oxopyrimidine <=> 7,8-Dihydroneopterin 3'-triphosphate. 7,8-Dihydroneopterin 3'-triphosphate + H2O <=> 2,5-Diamino-6-(5'-triphosphoryl-3',4'-trihydroxy-2'-oxopentyl)-amino-4-oxopyrimidine (R04639, EC 3.5.4.16). Catalysed by GTP cyclohydrolase IA: folE.
(5) 7,8-Dihydroneopterin 3'-triphosphate <=> Dihydroneopterin phosphate. Reaction R04638.
(6) Dihydroneopterin phosphate <=> 7,8-Dihydroneopterin. Reaction R04621.
(7) 7,8-Dihydroneopterin <=> 6-(Hydroxymethyl)-7,8-dihydropterin. 7,8-Dihydroneopterin <=> Glycolaldehyde + 6-(Hydroxymethyl)-7,8-dihydropterin (R03504, EC 4.1.2.25). Catalysed by 7,8-dihydroneopterin aldolase/epimerase/oxygenase: folB (Back2_20730).
(8) 6-(Hydroxymethyl)-7,8-dihydropterin <=> 6-Hydroxymethyl-7,8-dihydropterin diphosphate. ATP + 6-(Hydroxymethyl)-7,8-dihydropterin <=> AMP + 6-Hydroxymethyl-7,8-dihydropterin diphosphate (R03503, EC 2.7.6.3). Catalysed by 2-amino-4-hydroxy-6-hydroxymethyldihydropteridine diphosphokinase: Back2_20740.
(9) From the product of step 7: 6-(Hydroxymethyl)-7,8-dihydropterin <=> Dihydropteroate. 6-(Hydroxymethyl)-7,8-dihydropterin + 4-Aminobenzoate <=> Dihydropteroate + H2O (R03066, EC 2.5.1.15). Catalysed by dihydropteroate synthase: Back2_13450, folP (Back2_20720).
(10) From the product of step 8: 6-Hydroxymethyl-7,8-dihydropterin diphosphate <=> Dihydropteroate. 6-Hydroxymethyl-7,8-dihydropterin diphosphate + 4-Aminobenzoate <=> Diphosphate + Dihydropteroate (R03067, EC 2.5.1.15). Catalysed by dihydropteroate synthase: Back2_13450, folP.
(11) Dihydropteroate <=> Dihydrofolate. ATP + Dihydropteroate + L-Glutamate <=> ADP + Orthophosphate + Dihydrofolate (R02237, EC 6.3.2.12, 6.3.2.17). Catalysed by dihydrofolate synthase / folylpolyglutamate synthase: Back2_23600.
(12) Dihydrofolate <=> Tetrahydrofolate. Tetrahydrofolate + NAD+ <=> Dihydrofolate + NADH + H+ (R00936, EC 1.5.1.3). Catalysed by dihydrofolate reductase (trimethoprim resistance protein): folA (Back2_01160). Alternatively: Tetrahydrofolate + NADP+ <=> Dihydrofolate + NADPH + H+ (R00939, EC 1.5.1.3). Catalysed by dihydrofolate reductase (trimethoprim resistance protein): folA.

## Cobalamin biosynthesis, aerobic, uroporphyrinogen III => precorrin 2 => cobyrinate a,c-diamide (module M00925, partly present)
(1) Uroporphyrinogen III <=> Precorrin 2. Reaction R03194 (Back2_02040, Back2_21180), as in step 6 of module M00846.
(2) Precorrin 2 <=> Precorrin 3A. S-Adenosyl-L-methionine + Precorrin 2 <=> S-Adenosyl-L-homocysteine + Precorrin 3A + H+ (R03948, EC 2.1.1.130). Catalysed by precorrin-2 C20-methyltransferase / precorrin-3B C17-methyltransferase: cobI (Back2_05010).
(3) Precorrin 3A <=> Precorrin 3B. Precorrin 3A + Oxygen + NADH + H+ <=> Precorrin 3B + NAD+ + H2O (R05217, EC 1.14.13.83). Catalysed by precorrin-3B synthase: Back2_05030.
(4) Precorrin 3B <=> Precorrin 4. S-Adenosyl-L-methionine + Precorrin 3B <=> S-Adenosyl-L-homocysteine + Precorrin 4 (R05180, EC 2.1.1.131). Catalysed by precorrin-2 C20-methyltransferase / precorrin-3B C17-methyltransferase: cobI.
(5) Precorrin 4 <=> Precorrin 5. S-Adenosyl-L-methionine + Precorrin 4 <=> S-Adenosyl-L-homocysteine + Precorrin 5 (R05181, EC 2.1.1.133). Catalysed by precorrin-4/cobalt-precorrin-4 C11-methyltransferase: cobM (Back2_05000).
(6) Precorrin 5 <=> Precorrin 6X. Precorrin 6X + Acetate + S-Adenosyl-L-homocysteine <=> Precorrin 5 + S-Adenosyl-L-methionine + H2O (R05219, EC 2.1.1.152). Catalysed by precorrin-6A synthase: Back2_04860.
(7) Precorrin 6X <=> Precorrin 6Y. Precorrin 6Y + NADP+ <=> Precorrin 6X + NADPH + H+ (R05150, EC 1.3.1.54). Catalysed by precorrin-6A/cobalt-precorrin-6A reductase: Back2_04880.
(8) Precorrin 6Y <=> Precorrin 8X. 2 S-Adenosyl-L-methionine + Precorrin 6Y <=> 2 S-Adenosyl-L-homocysteine + Precorrin 8X + CO2 (R05149, EC 2.1.1.132). Catalysed by precorrin-6B C5,15-methyltransferase / cobalt-precorrin-6B C5,C15-methyltransferase: cobL (Back2_04980).
(9) Precorrin 8X <=> Hydrogenobyrinate (R05177, EC 5.4.99.61). Catalysed by precorrin-8X/cobalt-precorrin-8 methylmutase: cobH (Back2_05020).
(10) Hydrogenobyrinate <=> Hydrogenobyrinate a,c diamide. Hydrogenobyrinate + 2 L-Glutamine + 2 ATP + 2 H2O <=> Hydrogenobyrinate a,c diamide + 2 Orthophosphate + 2 L-Glutamate + 2 ADP (R05224, EC 6.3.5.9). Catalysed by cobyrinic acid a,c-diamide synthase: Back2_04950.
